One subsystem of 376_genome (pavan-kumar-s/community_modelling), a genome-scale metabolic model of an organism or community that the file does not name: 33 reactions and 1 gene.

1. Butanoate:CoA ligase (AMP-forming), EC 6.2.1.3
   ATP + CoA + Butyrate => H+ + AMP + PPi + Butyryl-CoA  (cytosol)
   Genes: NODE_8_175658_177307

2. Palmitate:CoA ligase (AMP-forming), EC 6.2.1.3
   ATP + CoA + Palmitate => H+ + AMP + PPi + Palmitoyl-CoA  (cytosol)
   Genes: NODE_8_175658_177307

3. FACOAL140(ISO), EC 6.2.1.3
   ATP + CoA + fa1 => AMP + PPi + fa1coa  (cytosol)
   Genes: NODE_8_175658_177307

4. FACOAL150(anteiso), EC 6.2.1.3
   ATP + CoA + fa4 => AMP + PPi + fa4coa  (cytosol)
   Genes: NODE_8_175658_177307

5. FACOAL150(ISO), EC 6.2.1.3
   ATP + CoA + fa3 => AMP + PPi + fa3coa  (cytosol)
   Genes: NODE_8_175658_177307

6. FACOAL160(ISO), EC 6.2.1.3
   ATP + CoA + fa6 => AMP + PPi + fa6coa  (cytosol)
   Genes: NODE_8_175658_177307

7. FACOAL170(anteiso), EC 6.2.1.3
   ATP + CoA + fa12 => AMP + PPi + fa12coa  (cytosol)
   Genes: NODE_8_175658_177307

8. FACOAL170(ISO), EC 6.2.1.3
   ATP + CoA + fa11 => AMP + PPi + fa11coa  (cytosol)
   Genes: NODE_8_175658_177307

9. acyl-coenzyme A ligase, EC 6.2.1.3
   ATP + CoA + Myristic acid => H+ + AMP + PPi + Myristoyl-CoA  (cytosol)
   Genes: NODE_8_175658_177307

10. fatty-acid-CoA ligase (decanoate transport via vectoral Co-A coupling), EC 6.2.1.3
   ATP [cytosol] + CoA [cytosol] + H+ [extracellular space] + Decanoate [extracellular space] => 2 H+ [cytosol] + AMP [cytosol] + PPi [cytosol] + Decanoyl-CoA [cytosol]
   Genes: NODE_8_175658_177307

11. fatty-acid-CoA ligase (dodecanoate transport via vectoral Co-A coupling), EC 6.2.1.3
   ATP [cytosol] + CoA [cytosol] + H+ [extracellular space] + ddca [extracellular space] => 2 H+ [cytosol] + AMP [cytosol] + PPi [cytosol] + Lauroyl-CoA [cytosol]
   Genes: NODE_8_175658_177307

12. fatty-acid-CoA ligase (tetradecanoate transport via vectoral Co-A coupling), EC 6.2.1.3
   ATP [cytosol] + CoA [cytosol] + H+ [extracellular space] + Myristic acid [extracellular space] => 2 H+ [cytosol] + AMP [cytosol] + PPi [cytosol] + Myristoyl-CoA [cytosol]
   Genes: NODE_8_175658_177307

13. fatty-acid-CoA ligase (tetradecenoate transport via vectoral Co-A coupling), EC 6.2.1.3
   ATP [cytosol] + CoA [cytosol] + H+ [extracellular space] + tetradecenoate [extracellular space] => H+ [cytosol] + AMP [cytosol] + PPi [cytosol] + Tetradecenoyl-CoA [cytosol]
   Genes: NODE_8_175658_177307

14. fatty-acid-CoA ligase (hexadecanoate transport via vectoral Co-A coupling), EC 6.2.1.3
   ATP [cytosol] + CoA [cytosol] + H+ [extracellular space] + Palmitate [extracellular space] => 2 H+ [cytosol] + AMP [cytosol] + PPi [cytosol] + Palmitoyl-CoA [cytosol]
   Genes: NODE_8_175658_177307

15. fatty-acid-CoA ligase (hexadecenoate transport via vectoral Co-A coupling), EC 6.2.1.3
   ATP [cytosol] + CoA [cytosol] + H+ [extracellular space] + hexadecenoate [extracellular space] => H+ [cytosol] + AMP [cytosol] + PPi [cytosol] + Hexadecenoyl-CoA [cytosol]
   Genes: NODE_8_175658_177307

16. fatty-acid-CoA ligase (octadecanoate transport via vectoral Co-A coupling), EC 6.2.1.3
   ATP [cytosol] + CoA [cytosol] + H+ [extracellular space] + ocdca [extracellular space] => 2 H+ [cytosol] + AMP [cytosol] + PPi [cytosol] + strcoa [cytosol]
   Genes: NODE_8_175658_177307

17. fatty-acid-CoA ligase (octadecenoate transport via vectoral Co-A coupling), EC 6.2.1.3
   ATP [cytosol] + CoA [cytosol] + H+ [extracellular space] + octadecenoate [extracellular space] => H+ [cytosol] + AMP [cytosol] + PPi [cytosol] + Octadecenoyl-CoA [cytosol]
   Genes: NODE_8_175658_177307

18. fatty-acid-CoA ligase (hexanoate transport via vectoral Co-A coupling), EC 6.2.1.3
   ATP [cytosol] + CoA [cytosol] + H+ [extracellular space] + Hexanoate [extracellular space] => 2 H+ [cytosol] + AMP [cytosol] + PPi [cytosol] + Hexanoyl-CoA [cytosol]
   Genes: NODE_8_175658_177307

19. fatty-acid-CoA ligase (octanoate transport via vectoral Co-A coupling), EC 6.2.1.3
   ATP [cytosol] + CoA [cytosol] + H+ [extracellular space] + octanoate [extracellular space] => 2 H+ [cytosol] + AMP [cytosol] + PPi [cytosol] + Octanoyl-CoA [cytosol]
   Genes: NODE_8_175658_177307

20. octanoyl-CoA ligase, EC 6.2.1.3
   ATP + CoA + octanoate => H+ + AMP + PPi + Octanoyl-CoA  (cytosol)
   Genes: NODE_8_175658_177307

21. fatty-acid--CoA ligase (octadecynoate), EC 6.2.1.3
   ATP + CoA + octadecynoate => AMP + PPi + Octadecynoyl-CoA  (cytosol)
   Genes: NODE_8_175658_177307

22. acyl-coenzyme A ligase, EC 6.2.1.3
   ATP + CoA + ocdca => H+ + AMP + PPi + strcoa  (cytosol)
   Genes: NODE_8_175658_177307

23. acyl-coenzyme A ligase, EC 6.2.1.3
   ATP + CoA + ddca => H+ + AMP + PPi + Lauroyl-CoA  (cytosol)
   Genes: NODE_8_175658_177307

24. fatty-acid--CoA ligase (decanoate), peroxisomal, EC 6.2.1.3
   ATP + CoA + Decanoate => H+ + AMP + PPi + Decanoyl-CoA  (cytosol)
   Genes: NODE_8_175658_177307

25. fatty-acid--CoA ligase (Iso-C16:1), EC 6.2.1.3
   ATP + CoA + Fatty acid (Iso-C16:1) <=> H+ + AMP + PPi + Iso-C16:1 CoA  (cytosol)
   Genes: NODE_8_175658_177307

26. fatty-acid--CoA ligase (anteiso-C17:1), EC 6.2.1.3
   ATP + CoA + Fatty acid (Anteiso-C17:1) <=> H+ + AMP + PPi + Anteiso-C17:1 CoA  (cytosol)
   Genes: NODE_8_175658_177307

27. fatty-acid--CoA ligase (Iso-C17:1), EC 6.2.1.3
   ATP + CoA + Fatty acid (Iso-C17:1) <=> H+ + AMP + PPi + Iso-C17:1 CoA  (cytosol)
   Genes: NODE_8_175658_177307

28. fatty-acid--CoA ligase (Iso-C14:0), EC 6.2.1.3
   ATP + CoA + fa1 => AMP + PPi + Iso-C14:0 CoA  (cytosol)
   Genes: NODE_8_175658_177307

29. fatty-acid--CoA ligase (anteiso-C15:0), EC 6.2.1.3
   ATP + CoA + fa4 => AMP + PPi + Anteiso-C15:0 CoA  (cytosol)
   Genes: NODE_8_175658_177307

30. fatty-acid--CoA ligase (Iso-C15:0), EC 6.2.1.3
   ATP + CoA + fa3 => AMP + PPi + Iso-C15:0 CoA  (cytosol)
   Genes: NODE_8_175658_177307

31. fatty-acid--CoA ligase (Iso-C16:0), EC 6.2.1.3
   ATP + CoA + fa6 => AMP + PPi + Iso-C16:0 CoA  (cytosol)
   Genes: NODE_8_175658_177307

32. fatty-acid--CoA ligase (Iso-C17:0), EC 6.2.1.3
   ATP + CoA + fa11 => AMP + PPi + Iso-C17:0 CoA  (cytosol)
   Genes: NODE_8_175658_177307

33. acyl coa transferase (c18:1(c9)), EC 6.2.1.3
   ATP + CoA + Oleate => H+ + AMP + PPi + cis-octadec-9-enoyl-coa  (cytosol)
   Genes: NODE_8_175658_177307

Subsystem: fatty acid salvage